# Sulfur cycle - Paraburkholderia phymatum
KEGG pathway bph01320
Organism: Paraburkholderia phymatum (Prokaryotes > Bacteria > Betaproteobacteria > Paraburkholderia)
Derived from the reference map by orthology, which does not show that the pathway is active here.
Class: Pathway map

[Assimilatory sulfate reduction, sulfate => H2S (module M00176, complete in this genome)]
1) Sulfate => Adenylyl sulfate. ATP + Sulfate <=> Diphosphate + Adenylyl sulfate (R00529, EC 2.7.7.4). Catalysed by sulfate adenylyltransferase subunit 1: Bphy_2231; sulfate adenylyltransferase subunit 2: Bphy_2232.
2) Adenylyl sulfate => 3'-Phosphoadenylyl sulfate. ATP + Adenylyl sulfate <=> ADP + 3'-Phosphoadenylyl sulfate (R00509, EC 2.7.1.25). Catalysed by adenylylsulfate kinase: Bphy_2332, Bphy_7714.
3) 3'-Phosphoadenylyl sulfate => Sulfite. Thioredoxin + 3'-Phosphoadenylyl sulfate <=> Thioredoxin disulfide + Sulfite + Adenosine 3',5'-bisphosphate (R02021, EC 1.8.4.8). Catalysed by phosphoadenosine phosphosulfate reductase: Bphy_2233.
4) Sulfite => Hydrogen sulfide. Hydrogen sulfide + 3 NADP+ + 3 H2O <=> Sulfite + 3 NADPH + 3 H+ (R00858, EC 1.8.1.2). Catalysed by sulfite reductase (NADPH) flavoprotein alpha-component: Bphy_5661; sulfite reductase (NADPH) hemoprotein beta-component: Bphy_2235, Bphy_5829.

[Further reactions]
Thiosulfate => Sulfate. Thiosulfate + 5 H2O + 8 Ferricytochrome c <=> 2 Sulfate + 8 Ferrocytochrome c + 10 H+ (R10151). Catalysed by sulfane dehydrogenase subunit SoxC: Bphy_7230; S-disulfanyl-L-cysteine oxidoreductase SoxD: Bphy_7231.
Hydrogen sulfide => L-Cysteine. O-Acetyl-L-serine + Hydrogen sulfide <=> L-Cysteine + Acetate (R00897, EC 2.5.1.47). Catalysed by cysteine synthase: Bphy_5839, Bphy_7479.
Links S,S-Dimethyl-beta-propiothetin and Dimethyl sulfide + 3-Hydroxypropanoate. S,S-Dimethyl-beta-propiothetin + H2O <=> Dimethyl sulfide + 3-Hydroxypropanoate (R13452). Catalysed by DMSP lyase: Bphy_2384.

[Modules complete in this genome]
Cysteine biosynthesis, serine => cysteine (M00021)
Assimilatory sulfate reduction, sulfate => H2S (M00176)
